L_lactis_3A (DriesClose/Validation-PaRMMoSaHN): glycerophosphodiester degradation
Organism: an organism or community that the file does not name
12 reactions and 4 genes.

1. sn-Glycero-3-phosphocholine glycerophosphohydrolase (rxn00758_c0), EC 3.1.4.2
   H2O + Glycerophosphocholine → H+ + Glycerol-3-phosphate + Choline  (cytosol)
   Genes: EABAIN_00250 or EABAIN_09335 or EABAIN_12800

2. glycerol-3-phosphate dehydrogenase (menaquinone 7) (rxn05739_c0), EC 1.1.5.3
   Glycerol-3-phosphate + Menaquinone 7 → Glycerone-phosphate + mql7  (cytosol)
   Genes: EABAIN_06695

3. sn-glycerol 3-phosphate:ubiquinone-8 oxidoreductase (rxn08556_c0), EC 1.1.5.3
   Glycerol-3-phosphate + Ubiquinone-8 → Glycerone-phosphate + Ubiquinol-8  (cytosol)
   Genes: EABAIN_06695

4. glycerol-3-phosphate dehydrogenase (menaquinone-8) (rxn08557_c0), EC 1.1.5.3
   Glycerol-3-phosphate + Menaquinone 8 → Glycerone-phosphate + Menaquinol 8  (cytosol)
   Genes: EABAIN_06695

5. anaerobic glycerol-3-phosphate dehydrogenase (rxn08558_c0), EC 1.1.5.3
   Glycerol-3-phosphate + 2-Demethylmenaquinone 8 → Glycerone-phosphate + 2-Demethylmenaquinol 8  (cytosol)
   Genes: EABAIN_06695

6. glycerol-3-phosphate dehydrogenase (methylmenaquinone 7) (rxn13709_c0), EC 1.1.5.3
   Glycerol-3-phosphate + methylmenaquinone 7 → Glycerone-phosphate + methymenaquinol 7  (cytosol)
   Genes: EABAIN_06695

7. sn-glycerol 3-phosphate:ubiquinone oxidoreductase (rxn14017_c0), EC 1.1.5.3
   Glycerol-3-phosphate + Q → Glycerone-phosphate + QH2  (cytosol)
   Genes: EABAIN_06695

8. sn-glycerol 3-phosphate:quinone oxidoreductase (rxn14229_c0), EC 1.1.5.3
   Glycerol-3-phosphate + Chinone → Glycerone-phosphate + Quinol  (cytosol)
   Genes: EABAIN_06695

9. 1-(sn-glycero-3-phospho)-1D-myo-inositol glycerophosphohydrolase (rxn00889_c0), EC 3.1.4.46
   H2O + sn-glycero-3-Phospho-1-inositol → H+ + Glycerol-3-phosphate + L-Inositol  (cytosol)
   Genes: EABAIN_00250

10. sn-Glycero-3-phosphoethanolamine glycerophosphohydrolase (rxn01073_c0), EC 3.1.4.2
   H2O + Glycerophosphoethanolamine → H+ + Glycerol-3-phosphate + Aminoethanol  (cytosol)
   Genes: EABAIN_00250 or EABAIN_09335 or EABAIN_12800

11. Glycerophosphodiester phosphodiesterase (Glycerophosphoserine) (rxn08668_c0), EC 3.1.4.46
   H2O + Glycerophosphoserine → H+ + L-Serine + Glycerol-3-phosphate  (cytosol)
   Genes: EABAIN_00250

12. Glycerophosphodiester phosphodiesterase (Glycerophosphoglycerol) (rxn08669_c0), EC 3.1.4.46
   H2O + Glycerophosphoglycerol → H+ + Glycerol-3-phosphate + Glycerol  (cytosol)
   Genes: EABAIN_00250